# Fluorobenzoate degradation - Salmonella enterica subsp. enterica serovar Enteritidis EC20090332
KEGG pathway senv00364
Organism: Salmonella enterica subsp. enterica serovar Enteritidis EC20090332 (Prokaryotes > Bacteria > Enterobacteria > Salmonella)
The steps and any description are KEGG's general ones. This genome's genes are matched to them by orthology.
Class: Metabolism > Xenobiotics biodegradation and metabolism

## Reactions
  5-Fluoromuconolactone => 2-Maleylacetate. 5-Fluoromuconolactone + H2O <=> 2-Maleylacetate + Hydrofluoric acid (R08120, EC 3.1.1.45). Catalysed by carboxymethylenebutenolidase: AU39_19465.
  4-Fluoromuconolactone => 2-Maleylacetate. 4-Fluoromuconolactone + H2O <=> 2-Maleylacetate + Hydrofluoric acid (R08121, EC 3.1.1.45). Catalysed by carboxymethylenebutenolidase: AU39_19465.
